Primary bile acid biosynthesis in Bifidobacterium bifidum BGN4
Subsystem of Path2Models BMID000000142251, a genome-scale metabolic model of Bifidobacterium bifidum BGN4. It holds 2 reactions and 1 gene.
The model assigns no subsystems; reactions are grouped by the KEGG pathway of their KEGG reaction, so a group may be only a fragment of its pathway. Arrows are two-way because the pipeline did not curate directions.

- glycocholate + H2O <-> glycine + cholate in the intracellular. Glycocholate amidohydrolase (EC 3.5.1.24), encoded by BBB_0854.
- H2O + Taurocholate <-> taurine + cholate in the intracellular. Taurocholate amidohydrolase (EC 3.5.1.24), encoded by BBB_0854.